Purine synthesis in Streptococcus infantis ATCC 700779
Subsystem of AGORA 1.03 Streptococcus infantis ATCC 700779, a genome-scale metabolic model of Streptococcus infantis ATCC 700779. It holds 11 reactions and 10 genes.

reaction | equation | compartment | EC | gene rule | PMID
ADSL1r: adenylsuccinate lyase | N6-(1,2-Dicarboxyethyl)-AMP <=> AMP + Fumarate | cytosol | 4.3.2.2 | 889204.3.peg.415 | -
ADSL2r: adenylosuccinate lyase | (S)-2-[5-Amino-1-(5-phospho-D-ribosyl)imidazole-4-carboxamido]succinate <=> 5-Amino-1-(5-Phospho-D-ribosyl)imidazole-4-carboxamide + Fumarate | cytosol | 4.3.2.2 | 889204.3.peg.415 | -
AICART: Phosphoribosylaminoimidazolecarboxamide Formyltransferase | 10-Formyltetrahydrofolate + 5-Amino-1-(5-Phospho-D-ribosyl)imidazole-4-carboxamide <=> 5-Formamido-1-(5-phospho-D-ribosyl)imidazole-4-carboxamide + 5,6,7,8-Tetrahydrofolate | cytosol | 2.1.2.3 | 889204.3.peg.408 | -
IMPC: IMP Cyclohydrolase | H2O + IMP <=> 5-Formamido-1-(5-phospho-D-ribosyl)imidazole-4-carboxamide | cytosol | 2.1.2.3, 3.5.4.10 | 889204.3.peg.408 | -
GLUPRT: Glutamine Phosphoribosyldiphosphate Amidotransferase | L-glutamine + H2O + 5-Phospho-alpha-D-ribose 1-diphosphate => L-glutamate(1-) + Diphosphate + 5-Phospho-beta-D-ribosylamine | cytosol | 2.4.2.14 | 889204.3.peg.405 | -
PRAGS: phosphoribosylglycinamide synthetase | ATP + Glycine + 5-Phospho-beta-D-ribosylamine => ADP + N1-(5-Phospho-D-ribosyl)glycinamide + H+ + phosphate | cytosol | - | 889204.3.peg.409 | -
GARFTi: phosphoribosylglycinamide formyltransferase, irreversible | 10-Formyltetrahydrofolate + N1-(5-Phospho-D-ribosyl)glycinamide => N2-Formyl-N1-(5-phospho-D-ribosyl)glycinamide + H+ + 5,6,7,8-Tetrahydrofolate | cytosol | - | 889204.3.peg.407 | -
PRFGS: Phosphoribosylformylglycinamidine Synthase | ATP + N2-Formyl-N1-(5-phospho-D-ribosyl)glycinamide + L-glutamine + H2O => ADP + 2-(Formamido)-N1-(5-phospho-D-ribosyl)acetamidine + L-glutamate(1-) + H+ + phosphate | cytosol | 6.3.5.3 | 889204.3.peg.404 | -
PRAIS: phosphoribosylaminoimidazole synthase | ATP + 2-(Formamido)-N1-(5-phospho-D-ribosyl)acetamidine => ADP + 5-amino-1-(5-phospho-D-ribosyl)imidazole + 2 H+ + phosphate | cytosol | 6.3.3.1 | 889204.3.peg.406 | -
AIRC4: Phosphoribosylaminoimidazole carboxylase | 5-amino-1-(5-phospho-D-ribosyl)imidazole + ATP + Bicarbonate => 5-amino-1-(5-phospho-D-ribosyl)imidazole-4-carboxylate + ADP + H+ + phosphate | cytosol | - | 889204.3.peg.410 or 889204.3.peg.411 | -
PRASCSi: phosphoribosylaminoimidazolesuccinocarboxamide synthase | 5-amino-1-(5-phospho-D-ribosyl)imidazole-4-carboxylate + L-aspartate(1-) + ATP => (S)-2-[5-Amino-1-(5-phospho-D-ribosyl)imidazole-4-carboxamido]succinate + ADP + H+ + phosphate | cytosol | 6.3.2.6 | 889204.3.peg.403 | -